One subsystem of Lactobacillus parakefiri DSM 10551 (Tjmoutinho/Lactobacillus), a genome-scale metabolic model of Lentilactobacillus parakefiri DSM 10551: 15 reactions and 42 genes.
The model file names no subsystems; reactions are grouped by the subsystem or pathway that their identifiers have in BiGG, VMH, KEGG or MetaCyc, so a group may be only a fragment of its pathway.

1. ATP:D-ribulose 5-phosphotransferase, EC 2.7.1.16, 2.7.1.47
   ATP + D-Ribulose <=> ADP + H+ + D-Ribulose5-phosphate  (cytosol)
   Genes: (1423787_._3_._peg_._2033 or 1423787_._3_._peg_._2269) or (1423787_._3_._peg_._3183 or 1423787_._3_._peg_._3930)

2. D-xylose aldose-ketose-isomerase, EC 5.3.1.5
   Xylose <=> D-Lyxulose  (cytosol)
   Genes: 1423787_._3_._peg_._1909 or 1423787_._3_._peg_._1996 or 1423787_._3_._peg_._2545

3. ATP:D-xylulose 5-phosphotransferase, EC 2.7.1.17
   ATP + D-Lyxulose <=> ADP + H+ + D-Xylulose5-phosphate  (cytosol)
   Genes: 1423787_._3_._peg_._3470 or 1423787_._3_._peg_._3750

4. L-ribulose-5-phosphate 4-epimerase, EC 5.1.3.4
   L-ribulose-5-phosphate <=> D-Xylulose5-phosphate  (cytosol)
   Genes: 1423787_._3_._peg_._2034 or 1423787_._3_._peg_._2268

5. UTP:alpha-D-glucose-1-phosphate uridylyltransferase, EC 2.7.7.9
   UTP + Glucose-1-phosphate <=> PPi + UDP-glucose  (cytosol)
   Genes: 1423787_._3_._peg_._3784 or 1423787_._3_._peg_._4174

6. D-Galacturonate aldose-ketose-isomerase, EC 5.3.1.12
   D-Galacturonate <=> D-Tagaturonate  (cytosol)
   Genes: 1423787_._3_._peg_._1178 or 1423787_._3_._peg_._1449 or 1423787_._3_._peg_._2914 or 1423787_._3_._peg_._341

7. D-Mannonate:NAD+ 5-oxidoreductase, EC 1.1.1.57
   NAD + D-Mannonate <=> NADH + H+ + D-Fructuronate  (cytosol)
   Genes: 1423787_._3_._peg_._1450 or 1423787_._3_._peg_._342 or 1423787_._3_._peg_._343 or 1423787_._3_._peg_._344

8. D-glucuronate aldose-ketose-isomerase, EC 5.3.1.12
   Glucuronate <=> D-Fructuronate  (cytosol)
   Genes: 1423787_._3_._peg_._1178 or 1423787_._3_._peg_._1449 or 1423787_._3_._peg_._2914 or 1423787_._3_._peg_._341

9. L-Arabitol:NADP+ 1-oxidoreductase, EC 1.1.1.21
   NADP + L-Lyxitol <=> NADPH + H+ + L-Arabinose  (cytosol)
   Genes: 1423787_._3_._peg_._1192 or 1423787_._3_._peg_._1307 or 1423787_._3_._peg_._1436 or 1423787_._3_._peg_._2026 or 1423787_._3_._peg_._2342 or 1423787_._3_._peg_._3187 or 1423787_._3_._peg_._3437 or 1423787_._3_._peg_._3669 or 1423787_._3_._peg_._3927

10. L-Arabinose aldose-ketose-isomerase, EC 5.3.1.4
   L-Arabinose <=> L-Ribulose  (cytosol)
   Genes: 1423787_._3_._peg_._1190 or 1423787_._3_._peg_._1438

11. ATP:L-ribulose 5-phosphotransferase, EC 2.7.1.16
   ATP + L-Ribulose <=> ADP + H+ + L-ribulose-5-phosphate  (cytosol)
   Genes: 1423787_._3_._peg_._2033 or 1423787_._3_._peg_._2269

12. L-ribulose-5-phosphate 3-epimerase, EC 5.-.-.-, 5.1.3.1, 5.1.3.22
   L-ribulose-5-phosphate <=> L-Xylulose 5-phosphate  (cytosol)
   Genes: 1423787_._3_._peg_._1442

13. D-mannonate hydro-lyase, EC 4.2.1.8
   D-Mannonate => H2O + 2-keto-3-deoxygluconate  (cytosol)
   Genes: 1423787_._3_._peg_._3419 or 1423787_._3_._peg_._629 or 1423787_._3_._peg_._630 or 1423787_._3_._peg_._657

14. 2-Dehydro-3-deoxy-D-gluconate:NAD+ 5-oxidoreductase, EC 1.1.1.125, 1.1.1.127
   NAD + 2-keto-3-deoxygluconate <=> NADH + H+ + 2,5-Diketo-3-deoxy-D-gluconate  (cytosol)
   Genes: 1423787_._3_._peg_._1164 or 1423787_._3_._peg_._1164

15. L-xylulose 1-phosphate glycolaldehyde-lyase (glycerone-phosphate-forming), EC 4.1.2.19
   L-Xylulose 1-phosphate <=> Glycerone-phosphate + Glycolaldehyde  (cytosol)
   Genes: 1423787_._3_._peg_._1063 or 1423787_._3_._peg_._1337 or 1423787_._3_._peg_._2356 or 1423787_._3_._peg_._375

Genes: 1423787_._3_._peg_._3470, 1423787_._3_._peg_._3750, 1423787_._3_._peg_._2034, 1423787_._3_._peg_._2268, 1423787_._3_._peg_._2033, 1423787_._3_._peg_._2269, 1423787_._3_._peg_._3183, 1423787_._3_._peg_._3930, 1423787_._3_._peg_._1190, 1423787_._3_._peg_._1438, 1423787_._3_._peg_._1909, 1423787_._3_._peg_._1996, 1423787_._3_._peg_._2545, 1423787_._3_._peg_._3784, 1423787_._3_._peg_._4174, 1423787_._3_._peg_._1164, 1423787_._3_._peg_._1178, 1423787_._3_._peg_._1449, 1423787_._3_._peg_._2914, 1423787_._3_._peg_._341, 1423787_._3_._peg_._1442, 1423787_._3_._peg_._1450, 1423787_._3_._peg_._342, 1423787_._3_._peg_._343, 1423787_._3_._peg_._344, 1423787_._3_._peg_._1192, 1423787_._3_._peg_._1307, 1423787_._3_._peg_._1436, 1423787_._3_._peg_._2026, 1423787_._3_._peg_._2342, 1423787_._3_._peg_._3187, 1423787_._3_._peg_._3437, 1423787_._3_._peg_._3669, 1423787_._3_._peg_._3927, 1423787_._3_._peg_._3419, 1423787_._3_._peg_._629, 1423787_._3_._peg_._630, 1423787_._3_._peg_._657, 1423787_._3_._peg_._1063, 1423787_._3_._peg_._1337, 1423787_._3_._peg_._2356, 1423787_._3_._peg_._375

Subsystem: Pentose and glucuronate interconversions